37326.9 (emmamglass/ProbioticsAndWomensHealth): Tropane, piperidine and pyridine alkaloid biosynthesis
Organism: Nocardia brasiliensis
3 reactions and 2 genes.
The model file names no subsystems; reactions are grouped by the subsystem or pathway that their identifiers have in BiGG, VMH, KEGG or MetaCyc, so a group may be only a fragment of its pathway.
The model names genes by KEGG entries, such as wma:WM2015_2901. These are probably homologs, not this organism's own genes.

- Tropine + NADP <-> Tropinone + NADPH + H+ in the cytosol. pseudotropine:NADP+ 3-oxidoreductase (EC 1.1.1.206), encoded by wma:WM2015_2901.
- delta1-Piperideine-6-L-carboxylate + H2O + H+ <-> 2-Aminoadipate 6-semialdehyde in the cytosol. (S)-2-Amino-6-Oxohexanoate Hydro-Lyase (Spontaneous) (EC 1.4.1.18), encoded by aori:SD37_26225.
- H2O + NAD + L-Lysine <-> Allysine + NADH + NH3 + H+ in the cytosol. L-Lysine:NAD+ 6-oxidoreductase (deaminating) (EC 1.4.1.18), encoded by aori:SD37_26225.

Genes: wma:WM2015_2901, aori:SD37_26225